bsubtilis (hollowjellyfish0405/GEM-Analysis-gapseq-AlphaGEM-Zebrafish): indole-3-acetate biosynthesis VI (bacteria)
Organism: an organism or community that the file does not name
3 reactions and 6 genes.

reaction | equation | compartment | EC | gene rule | PMID
L-Tryptophan:2-oxoglutarate aminotransferase | 2-Oxoglutarate + L-Tryptophan <=> L-Glutamate + Indolepyruvate | cytosol | 2.6.1.1, 2.6.1.57, 2.6.1.27 | sp_P16524_P16524 or sp_P53001_P53001 or sp_Q795M6_Q795M6 | -
5-Hydroxy-L-tryptophan:2-oxoglutarate aminotransferase | 2-Oxoglutarate + 5-Hydroxy-L-tryptophan <=> L-Glutamate + 5-Hydroxyindolepyruvate | cytosol | 2.6.1.1, 2.6.1.57, 2.6.1.27 | sp_P16524_P16524 or sp_P53001_P53001 or sp_Q795M6_Q795M6 | -
3-(indol-3-yl)pyruvate carboxy-lyase [(2-indol-3-yl)acetaldehyde-forming] | H+ + Indolepyruvate => CO2 + Indoleacetaldehyde | cytosol | 4.1.1.43 | sp_O34591_O34591 or sp_P21882_P21882 or sp_P37941_P37941 | -

Genes: sp_P16524_P16524, sp_P53001_P53001, sp_Q795M6_Q795M6, sp_O34591_O34591, sp_P21882_P21882, sp_P37941_P37941